One subsystem of AGORA2 Bacteroides sp 4 3 47FAA, a genome-scale metabolic model of Bacteroides sp 4 3 47FAA, version 2.01: 13 reactions and 12 genes.

1. pyridoxine 5-phosphate synthase, EC 2.6.99.2
   3-Amino-2-oxopropyl phosphate + 1-deoxy-D-xylulose 5-phosphate -> 2 Water + proton + Pyridoxine 5-phosphate + hydrogenphosphate  (cytosol)
   Genes: 457394.3.1649.peg

2. Pyridoxine 5-Phosphate Oxidase, EC 1.4.3.5
   O2 + Pyridoxine 5-phosphate -> Hydrogen peroxide + Pyridoxal 5-phosphate  (cytosol)
   Genes: 457394.3.1355.peg or 457394.3.4356.peg

3. pyridoxine 5-phosphate oxidase (anaerboic, EC 1.4.3.5
   Nicotinamide adenine dinucleotide + Pyridoxine 5-phosphate -> proton + Nicotinamide adenine dinucleotide - reduced + Pyridoxal 5-phosphate  (cytosol)
   Genes: 457394.3.peg.4356

4. Erythronate 4-phosphate (4per) dehydrogenase, EC 1.1.1.290
   4-Phospho-D-erythronate + Nicotinamide adenine dinucleotide <-> proton + Nicotinamide adenine dinucleotide - reduced + 2-Oxo-3-hydroxy-4-phosphobutanoate  (cytosol)
   Genes: 457394.3.139_3.peg or 457394.3.989_4.peg

5. O-Phospho-4-hydroxy-L-threonine:2-oxoglutarate aminotransferase, EC 2.6.1.52
   L-glutamate + 2-Oxo-3-hydroxy-4-phosphobutanoate <-> 2-Oxoglutarate + O-Phospho-4-hydroxy-L-threonine  (cytosol)
   Genes: 457394.3.1370.peg

6. 4-Hydroxy-L-threonine synthase, EC 4.2.3.1
   Water + O-Phospho-4-hydroxy-L-threonine -> 4-Hydroxy-L-threonine + hydrogenphosphate  (cytosol)
   Genes: 457394.3.peg.2391

7. Pyridoxine 5-phosphate synthase, EC 2.6.99.2
   1-deoxy-D-xylulose 5-phosphate + Nicotinamide adenine dinucleotide + O-Phospho-4-hydroxy-L-threonine -> Carbon dioxide + 2 Water + proton + Nicotinamide adenine dinucleotide - reduced + Pyridoxine 5-phosphate + hydrogenphosphate  (cytosol)
   Genes: 457394.3.peg.1649

8. NAD-dependent threonine 4-phosphate dehydrogenase, EC 1.1.1.262
   Nicotinamide adenine dinucleotide + O-Phospho-4-hydroxy-L-threonine <-> 2-Amino-3-oxo-4-phosphonooxybutyrate + proton + Nicotinamide adenine dinucleotide - reduced  (cytosol)
   Genes: 457394.3.2584_6.peg

9. Pyridoxamine Kinase, EC 2.7.1.35
   ATP + Pyridoxamine -> ADP + proton + Pyridoxamine 5-phosphate  (cytosol)
   Genes: 457394.3.peg.258

10. Pyridoxamine 5-Phosphate Oxidase, EC 1.4.3.5
   Water + O2 + Pyridoxamine 5-phosphate -> Hydrogen peroxide + Ammonium + Pyridoxal 5-phosphate  (cytosol)
   Genes: 457394.3.peg.4356

11. Pyridoxine Kinase, EC 2.7.1.35
   ATP + Pyridoxine -> ADP + proton + Pyridoxine 5-phosphate  (cytosol)
   Genes: 457394.3.peg.258

12. Pyridoxine:Oxygen Oxidoreductase (Deaminating) irreversible
   O2 + Pyridoxine -> Hydrogen peroxide + Pyridoxal  (cytosol)

13. Pyridoxal Kinase, EC 2.7.1.35
   ATP + Pyridoxal -> ADP + proton + Pyridoxal 5-phosphate  (cytosol)
   Genes: 457394.3.258_11.peg

Genes: 457394.3.peg.2391, 457394.3.1370.peg, 457394.3.1355.peg, 457394.3.4356.peg, 457394.3.peg.4356, 457394.3.peg.1649, 457394.3.1649.peg, 457394.3.139_3.peg, 457394.3.989_4.peg, 457394.3.2584_6.peg, 457394.3.peg.258, 457394.3.258_11.peg

Subsystem: Vitamin B6 metabolism